# Biotin metabolism - Chlamydia psittaci WS/RT/E30
KEGG pathway cpst00780
Organism: Chlamydia psittaci WS/RT/E30 (Prokaryotes > Bacteria > Chlamydiota > Chlamydia)
The steps and any description are KEGG's general ones. This genome's genes are matched to them by orthology.
Class: Metabolism > Metabolism of cofactors and vitamins

[Biotin biosynthesis, pimeloyl-ACP/CoA => biotin (module M00123, complete in this genome)]
1. Pimeloyl-[acyl-carrier protein] => 8-Amino-7-oxononanoate. Pimeloyl-[acyl-carrier protein] + L-Alanine <=> 8-Amino-7-oxononanoate + Acyl-carrier protein + CO2 (R10124, EC 2.3.1.47). Catalysed by 8-amino-7-oxononanoate synthase: B601_0767.
2. New starting compound: Pimeloyl-CoA => 8-Amino-7-oxononanoate. Pimeloyl-CoA + L-Alanine <=> 8-Amino-7-oxononanoate + CoA + CO2 (R03210, EC 2.3.1.47). Catalysed by 8-amino-7-oxononanoate synthase: B601_0767.
3. 8-Amino-7-oxononanoate => 7,8-Diaminononanoate. S-Adenosyl-L-methionine + 8-Amino-7-oxononanoate <=> S-Adenosyl-4-methylthio-2-oxobutanoate + 7,8-Diaminononanoate (R03231, EC 2.6.1.62). Catalysed by adenosylmethionine---8-amino-7-oxononanoate aminotransferase: B601_0769.
4. 7,8-Diaminononanoate => Dethiobiotin. ATP + 7,8-Diaminononanoate + CO2 <=> ADP + Orthophosphate + Dethiobiotin (R03182, EC 6.3.3.3). Catalysed by dethiobiotin synthetase: bioD (B601_0768).
5. Dethiobiotin => Biotin. Dethiobiotin + Sulfur donor + 2 S-Adenosyl-L-methionine + 2 e- + 2 H+ <=> Biotin + 2 L-Methionine + 2 5'-Deoxyadenosine (R01078, EC 2.8.1.6). Catalysed by biotin synthase: bioB (B601_0766).

[Pimeloyl-ACP biosynthesis, BioC-BioH pathway, malonyl-ACP => pimeloyl-ACP (module M00572, partly present)]
1. Malonyl-[acyl-carrier protein] => Malonyl-[acp] methyl ester. Reaction R09543. No gene is listed for this step.
2. Malonyl-[acp] methyl ester => 3-Ketoglutaryl-[acp] methyl ester. Malonyl-[acp] methyl ester + Malonyl-[acyl-carrier protein] <=> 3-Ketoglutaryl-[acp] methyl ester + CO2 + Acyl-carrier protein (R10115, EC 2.3.1.179). Catalysed by 3-oxoacyl-[acyl-carrier-protein] synthase II: fabF (B601_0907).
3. 3-Ketoglutaryl-[acp] methyl ester => 3-Hydroxyglutaryl-[acp] methyl ester. 3-Ketoglutaryl-[acp] methyl ester + NADPH + H+ <=> 3-Hydroxyglutaryl-[acp] methyl ester + NADP+ (R10116, EC 1.1.1.100). Catalysed by 3-oxoacyl-[acyl-carrier protein] reductase: fabG (B601_0532), B601_0765.
4. 3-Hydroxyglutaryl-[acp] methyl ester => Enoylglutaryl-[acp] methyl ester. 3-Hydroxyglutaryl-[acp] methyl ester <=> Enoylglutaryl-[acp] methyl ester + H2O (R10117, EC 4.2.1.59). Catalysed by 3-hydroxyacyl-[acyl-carrier-protein] dehydratase: fabZ (B601_0102).
5. Enoylglutaryl-[acp] methyl ester => Glutaryl-[acp] methyl ester. Enoylglutaryl-[acp] methyl ester + NADPH + H+ <=> Glutaryl-[acp] methyl ester + NADP+ (R10118, EC 1.3.1.10). Catalysed by enoyl-[acyl-carrier protein] reductase I: B601_0424.
6. Glutaryl-[acp] methyl ester => 3-Ketopimeloyl-[acp] methyl ester. Glutaryl-[acp] methyl ester + Malonyl-[acyl-carrier protein] <=> 3-Ketopimeloyl-[acp] methyl ester + CO2 + Acyl-carrier protein (R10119, EC 2.3.1.179). Catalysed by 3-oxoacyl-[acyl-carrier-protein] synthase II: fabF.
7. 3-Ketopimeloyl-[acp] methyl ester => 3-Hydroxypimeloyl-[acp] methyl ester. 3-Ketopimeloyl-[acp] methyl ester + NADPH + H+ <=> 3-Hydroxypimeloyl-[acp] methyl ester + NADP+ (R10120, EC 1.1.1.100). Catalysed by 3-oxoacyl-[acyl-carrier protein] reductase: fabG, B601_0765.
8. 3-Hydroxypimeloyl-[acp] methyl ester => Enoylpimeloyl-[acp] methyl ester. 3-Hydroxypimeloyl-[acp] methyl ester <=> Enoylpimeloyl-[acp] methyl ester + H2O (R10121, EC 4.2.1.59). Catalysed by 3-hydroxyacyl-[acyl-carrier-protein] dehydratase: fabZ.
9. Enoylpimeloyl-[acp] methyl ester => Pimeloyl-[acyl-carrier protein] methyl ester. Enoylpimeloyl-[acp] methyl ester + NADPH + H+ <=> Pimeloyl-[acyl-carrier protein] methyl ester + NADP+ (R10122, EC 1.3.1.10). Catalysed by enoyl-[acyl-carrier protein] reductase I: B601_0424.
10. Pimeloyl-[acyl-carrier protein] methyl ester => Pimeloyl-[acyl-carrier protein]. Reaction R09725. No gene is listed for this step.

[Further reactions]
8-Amino-7-(carboxyamino)nonanoate => Dethiobiotin. 8-Amino-7-(carboxyamino)nonanoate + ATP <=> Dethiobiotin + ADP + Orthophosphate (R12934, EC 6.3.3.3). Catalysed by dethiobiotin synthetase: bioD.
Biotin => Biotinyl-5'-AMP. ATP + Biotin <=> Diphosphate + Biotinyl-5'-AMP (R01074, EC 6.3.4.15). Catalysed by BirA family transcriptional regulator, biotin operon repressor / biotin---[acetyl-CoA-carboxylase] ligase: B601_0972.
Biotinyl-5'-AMP => Holo-[carboxylase]. Biotinyl-5'-AMP + Apo-[carboxylase] <=> AMP + Holo-[carboxylase] (R05145, EC 6.3.4.15). Catalysed by BirA family transcriptional regulator, biotin operon repressor / biotin---[acetyl-CoA-carboxylase] ligase: B601_0972.

[Modules complete in this genome]
Biotin biosynthesis, pimeloyl-ACP/CoA => biotin (M00123)
